Valine, Leucine, and Isoleucine Metabolism in Saccharomyces cerevisiae S288C
Subsystem of iMM904TKs (JBEI/jqmm), a genome-scale metabolic model of Saccharomyces cerevisiae S288C. It holds 19 reactions and 10 genes.

1. 2-aceto-2-hydroxybutanoate synthase, mitochondrial (ACHBSm), EC 2.2.1.6
   2-Oxobutanoate + H+ + Pyruvate -> (S)-2-Aceto-2-hydroxybutanoate + CO2  (mitochondrion)
   Genes: ILV6 [YCL009C] and ILV2 [YMR108W]

2. ketol-acid reductoisomerase (2-Aceto-2-hydroxybutanoate), mitochondrial (KARA2im), EC 1.1.1.86
   (S)-2-Aceto-2-hydroxybutanoate + H+ + NADPH -> (R)-2,3-Dihydroxy-3-methylpentanoate + NADP+  (mitochondrion)
   Genes: ILV5 [YLR355C]

3. dihydroxy-acid dehydratase (2,3-dihydroxy-3-methylpentanoate), mitochondrial (DHAD2m), EC 4.2.1.9
   (R)-2,3-Dihydroxy-3-methylpentanoate -> (S)-3-Methyl-2-oxopentanoate + H2O  (mitochondrion)
   Genes: ILV3 [YJR016C]

4. isoleucine transaminase, mitochondrial (ILETAm), EC 2.6.1.42
   2-Oxoglutarate + L-Isoleucine <-> (S)-3-Methyl-2-oxopentanoate + L-Glutamate  (mitochondrion)
   Genes: BAT1 [YHR208W]

5. leucine transaminase, mitochondrial (LEUTAm), EC 2.6.1.42, 2.6.1.6, 2.6.1.67
   2-Oxoglutarate + L-Leucine <-> 4-Methyl-2-oxopentanoate + L-Glutamate  (mitochondrion)
   Genes: BAT1 [YHR208W]

6. acetolactate synthase, mitochondrial (ACLSm), EC 2.2.1.6
   H+ + 2 Pyruvate -> (S)-2-Acetolactate + CO2  (mitochondrion)
   Genes: ILV6 [YCL009C] and ILV2 [YMR108W]

7. acetohydroxy acid isomeroreductase, mitochondrial (KARA1im), EC 1.1.1.383, 1.1.1.86
   (S)-2-Acetolactate + H+ + NADPH -> (R)-2,3-Dihydroxy-3-methylbutanoate + NADP+  (mitochondrion)
   Genes: ILV5 [YLR355C]

8. dihydroxy-acid dehydratase (2,3-dihydroxy-3-methylbutanoate), mitochondrial (DHAD1m), EC 4.2.1.9
   (R)-2,3-Dihydroxy-3-methylbutanoate -> 3-Methyl-2-oxobutanoate + H2O  (mitochondrion)
   Genes: ILV3 [YJR016C]

9. 2-isopropylmalate synthase, mitochondrial (IPPSm), EC 2.3.3.13
   3-Methyl-2-oxobutanoate + Acetyl-CoA + H2O -> 3-Carboxy-3-hydroxy-4-methylpentanoate + CoA + H+  (mitochondrion)
   Genes: LEU4 [YNL104C]

10. isoleucine transaminase (ILETA), EC 2.6.1.42
   2-Oxoglutarate + L-Isoleucine <-> (S)-3-Methyl-2-oxopentanoate + L-Glutamate  (cytoplasm)
   Genes: BAT2 [YJR148W]

11. leucine transaminase (LEUTA), EC 2.6.1.42, 2.6.1.6, 2.6.1.67
   2-Oxoglutarate + L-Leucine <-> 4-Methyl-2-oxopentanoate + L-Glutamate  (cytoplasm)
   Genes: BAT2 [YJR148W]

12. valine transaminase (VALTA), EC 2.6.1.42, 2.6.1.6
   2-Oxoglutarate + L-Valine <-> 3-Methyl-2-oxobutanoate + L-Glutamate  (cytoplasm)
   Genes: BAT2 [YJR148W]

13. 2-isopropylmalate synthase (IPPS), EC 2.3.3.13
   3-Methyl-2-oxobutanoate + Acetyl-CoA + H2O -> 3-Carboxy-3-hydroxy-4-methylpentanoate + CoA + H+  (cytoplasm)
   Genes: LEU9 [YOR108W] or LEU4 [YNL104C]

14. 2-isopropylmalate hydratase (IPPMIb), EC 4.2.1.33
   2-Isopropylmaleate + H2O <-> 3-Carboxy-3-hydroxy-4-methylpentanoate  (cytoplasm)
   Genes: LEU1 [YGL009C]

15. 3-isopropylmalate dehydrogenase (IPMD), EC 1.1.1.85
   3-Carboxy-2-hydroxy-4-methylpentanoate + NAD+ -> 3-Carboxy-4-methyl-2-oxopentanoate + H+ + NADH  (cytoplasm)
   Genes: LEU2 [YCL018W]

16. 2-Oxo-4-methyl-3-carboxypentanoate decarboxylation (OMCDC), EC 1.1.1.85
   3-Carboxy-4-methyl-2-oxopentanoate + H+ -> 4-Methyl-2-oxopentanoate + CO2  (cytoplasm)
   Genes: BAT2 [YJR148W]

17. 3-isopropylmalate dehydratase (IPPMIa), EC 4.2.1.33
   3-Carboxy-2-hydroxy-4-methylpentanoate <-> 2-Isopropylmaleate + H2O  (cytoplasm)
   Genes: LEU1 [YGL009C]

18. 2-oxo-4-methyl-3-carboxypentanoate decarboxylation (OMCDCm), EC 1.1.1.85
   3-Carboxy-4-methyl-2-oxopentanoate + H+ -> 4-Methyl-2-oxopentanoate + CO2  (mitochondrion)
   Genes: BAT1 [YHR208W]

19. valine transaminase, mitochondiral (VALTAim), EC 2.6.1.42, 2.6.1.6
   2-Oxoglutarate + L-Valine -> 3-Methyl-2-oxobutanoate + L-Glutamate  (mitochondrion)
   Genes: BAT1 [YHR208W]

Genes: ILV6, ILV2, ILV3, BAT2, BAT1, LEU2, LEU1, LEU9, LEU4, ILV5